NT5024 (franciscozorrilla/melanie_screen_GEMs): Butanoate metabolism
Organism: an organism or community that the file does not name
3 reactions and 2 genes.
The model file names no subsystems; reactions are grouped by the subsystem or pathway that their identifiers have in BiGG, VMH, KEGG or MetaCyc, so a group may be only a fragment of its pathway.

- NAD+ + R Acetoin → H+ + NADH + Diacetyl in the cytosol. Acetoin dehydrogenase (EC 1.1.1.303), encoded by NZ_CP089331_1_1242.
- NADP+ + R Acetoin → H+ + NADPH + Diacetyl in the cytosol. Acetoin dehydrogenase, encoded by NZ_CP089331_1_1242.
- CO2 + H2O ⇌ H+ + Bicarbonate in the cytosol. HCO3 equilibration reaction (EC 4.2.1.1), encoded by NZ_CP089331_1_393 (can also be spontaneous).

Genes: NZ_CP089331_1_1242, NZ_CP089331_1_393